A KEGG organism pathway
Organism: Candidatus Endomicrobiellum trichonymphae Rs-D17 (Prokaryotes > Bacteria > Elusimicrobiota > Endomicrobiellum)
Projected from a reference pathway through KEGG orthologs, so not all of it need apply to this organism.
Only part of this genome's gene assignments is listed here.

## Reactions
  trans-3-Chloro-2-propene-1-ol => trans-3-Chloroallyl aldehyde. trans-3-Chloro-2-propene-1-ol + NAD+ <=> trans-3-Chloroallyl aldehyde + NADH + H+ (R05233, EC 1.1.1.1). Catalysed by acetaldehyde dehydrogenase / alcohol dehydrogenase: adh_adhE (RSTT_557).
  cis-3-Chloro-2-propene-1-ol => cis-3-Chloroallyl aldehyde. cis-3-Chloro-2-propene-1-ol + NAD+ <=> cis-3-Chloroallyl aldehyde + NADH + H+ (R05234, EC 1.1.1.1). Catalysed by acetaldehyde dehydrogenase / alcohol dehydrogenase: adh_adhE.

The pathway described above: Chloroalkane and chloroalkene degradation - Candidatus Endomicrobiellum trichonymphae Rs-D17
KEGG pathway eti00625
Class: Metabolism > Xenobiotics biodegradation and metabolism
